NAD salvage pathway II (PNC IV cycle) in an organism or community that the file does not name
Subsystem of Gallimonas_sp944367465_corn_gapFilled_adapted (ParkinsonLab/Chicken_microbiome), a genome-scale metabolic model of an organism or community that the file does not name. It holds 4 reactions and 2 genes.

- H2O + NAD -> 2 H+ + AMP + Nicotinamide ribonucleotide in the cytosol. NAD+ phosphohydrolase (EC 3.6.1.23, 3.6.1.9, 3.6.1.19), encoded by k141_601_2234_843.
- ATP + NH3 + Deamido-NAD -> 2 H+ + NAD + AMP + PPi in the cytosol. deamido-NAD+:ammonia ligase (AMP-forming) (EC 6.3.5.1), encoded by k141_1010_22979_24892.
- H2O + ATP + L-Glutamine + Deamido-NAD -> 2 H+ + NAD + AMP + L-Glutamate + PPi in the cytosol. Deamido-NAD+:L-glutamine amido-ligase (AMP-forming) (EC 6.3.5.1), encoded by k141_1010_22979_24892.
- H2O + Deamido-NAD -> 2 H+ + AMP + Nicotinate ribonucleotide in the cytosol. Deamino-NAD+ nucleotidohydrolase (EC 3.6.1.23, 3.6.1.9, 3.6.1.19), encoded by k141_601_2234_843.